Ubiquinone and other terpenoid-quinone biosynthesis - Brucella abortus BDW
KEGG pathway babb00130
Organism: Brucella abortus BDW (Prokaryotes > Bacteria > Alphaproteobacteria > Brucella)
Projected from a reference pathway through KEGG orthologs, so not all of it need apply to this organism.
Class: Metabolism > Metabolism of cofactors and vitamins

Ubiquinone biosynthesis, O2-independent, prokaryotes, chorismate (+ polyprenyl-PP) => ubiquinol (module M00989, partly present)
1. Chorismate <=> 4-Hydroxybenzoate. Reaction R01302. No gene is listed for this step.
2. 4-Hydroxybenzoate + all-trans-Polyprenyl diphosphate => 4-Hydroxy-3-polyprenylbenzoate. all-trans-Polyprenyl diphosphate + 4-Hydroxybenzoate <=> 4-Hydroxy-3-polyprenylbenzoate + Diphosphate (R05000, EC 2.5.1.39). Catalysed by 4-hydroxybenzoate polyprenyltransferase: ubiA (DK48_1674).
3. 4-Hydroxy-3-polyprenylbenzoate => 2-Polyprenylphenol. 2-Polyprenylphenol + CO2 <=> 4-Hydroxy-3-polyprenylbenzoate (R04985, EC 4.1.1.98). Catalysed by 4-hydroxy-3-polyprenylbenzoate decarboxylase: ubiD (DK48_2939); flavin prenyltransferase: DK48_2940.
4. 2-Polyprenylphenol => 2-Polyprenyl-6-hydroxyphenol. 2-Polyprenylphenol + Prephenate + Acceptor <=> 2-Polyprenyl-6-hydroxyphenol + Phenylpyruvate + CO2 + Reduced acceptor (R13439, EC 1.97.1.15). Catalysed by 2-(all-trans-polyprenyl)phenol 6-hydroxylase (prephenate) UbiU: DK48_2936; 2-(all-trans-polyprenyl)phenol 6-hydroxylase (prephenate) UbiV: DK48_2935.
5. 2-Polyprenyl-6-hydroxyphenol => 2-Polyprenyl-6-methoxyphenol. 2-Polyprenyl-6-hydroxyphenol + S-Adenosyl-L-methionine <=> 2-Polyprenyl-6-methoxyphenol + S-Adenosyl-L-homocysteine (R08769, EC 2.1.1.222). Catalysed by 2-polyprenyl-6-hydroxyphenyl methylase / 3-demethylubiquinone-9 3-methyltransferase: ubiG (DK48_300).
6. 2-Polyprenyl-6-methoxyphenol => 2-Methoxy-6-all-trans-polyprenyl-1,4-benzoquinol. 2-Polyprenyl-6-methoxyphenol + Prephenate + Acceptor <=> 2-Methoxy-6-all-trans-polyprenyl-1,4-benzoquinol + Phenylpyruvate + CO2 + Reduced acceptor (R13440, EC 1.97.1.15). Catalysed by 2-(all-trans-polyprenyl)phenol 6-hydroxylase (prephenate) UbiU: DK48_2936; 2-(all-trans-polyprenyl)phenol 6-hydroxylase (prephenate) UbiV: DK48_2935.
7. 2-Methoxy-6-all-trans-polyprenyl-1,4-benzoquinol => 5-Methoxy-2-methyl-3-(all-trans-polyprenyl)benzene-1,4-diol. S-Adenosyl-L-methionine + 2-Methoxy-6-all-trans-polyprenyl-1,4-benzoquinol <=> S-Adenosyl-L-homocysteine + 5-Methoxy-2-methyl-3-(all-trans-polyprenyl)benzene-1,4-diol (R09737, EC 2.1.1.201). Catalysed by demethylmenaquinone methyltransferase / 2-methoxy-6-polyprenyl-1,4-benzoquinol methylase: DK48_2829.
8. 5-Methoxy-2-methyl-3-(all-trans-polyprenyl)benzene-1,4-diol => 3-Demethylubiquinol. 5-Methoxy-2-methyl-3-(all-trans-polyprenyl)benzene-1,4-diol + Prephenate + Acceptor <=> 3-Demethylubiquinol + Phenylpyruvate + CO2 + Reduced acceptor (R13441, EC 1.97.1.15). Catalysed by 2-(all-trans-polyprenyl)phenol 6-hydroxylase (prephenate) UbiU: DK48_2936; 2-(all-trans-polyprenyl)phenol 6-hydroxylase (prephenate) UbiV: DK48_2935.
9. 3-Demethylubiquinol => Ubiquinol. S-Adenosyl-L-methionine + 3-Demethylubiquinol <=> S-Adenosyl-L-homocysteine + Ubiquinol (R12657, EC 2.1.1.64). Catalysed by 2-polyprenyl-6-hydroxyphenyl methylase / 3-demethylubiquinone-9 3-methyltransferase: ubiG.

Further reactions
- Chorismate <=> Isochorismate (R01717, EC 5.4.4.2). Catalysed by isochorismate synthase: entC (DK48_2672).
- Demethylmenaquinol => Menaquinol. Demethylmenaquinol + S-Adenosyl-L-methionine <=> Menaquinol + S-Adenosyl-L-homocysteine (R09736, EC 2.1.1.163). Catalysed by demethylmenaquinone methyltransferase / 2-methoxy-6-polyprenyl-1,4-benzoquinol methylase: DK48_2829.
- 2-Polyprenyl-6-methoxyphenol => 2-Methoxy-6-all-trans-polyprenyl-1,4-benzoquinol. 2-Polyprenyl-6-methoxyphenol + Oxygen <=> 2-Methoxy-6-all-trans-polyprenyl-1,4-benzoquinol + H2O (R12658, EC 1.14.13.-). Catalysed by 2-octaprenyl-6-methoxyphenol hydroxylase: DK48_277, DK48_3162.
- Phylloquinone => Phylloquinol. Phylloquinone + NADH + H+ <=> Phylloquinol + NAD+ (R03816, EC 1.6.5.2). Catalysed by NAD(P)H dehydrogenase (quinone): wrbA (DK48_1066).
- Menaquinone => Menaquinol. Menaquinone + H+ + NADH <=> Menaquinol + NAD+ (R02964, EC 1.6.5.2). Catalysed by NAD(P)H dehydrogenase (quinone): wrbA.
- 2-Polyprenyl-6-methoxyphenol + Oxygen <=> 2-Polyprenyl-6-methoxy-1,4-benzoquinone + H2O (R08773, EC 1.14.13.-). Catalysed by 2-octaprenyl-6-methoxyphenol hydroxylase: DK48_277, DK48_3162.
- 2-Polyprenyl-6-methoxy-1,4-benzoquinone + S-Adenosyl-L-methionine <=> 2-Polyprenyl-3-methyl-6-methoxy-1,4-benzoquinone + S-Adenosyl-L-homocysteine (R08774). Catalysed by demethylmenaquinone methyltransferase / 2-methoxy-6-polyprenyl-1,4-benzoquinol methylase: DK48_2829.

Other genes on the map
- DK48_2937: SCP-2 sterol transfer family protein [K24843]
